One subsystem of iCN718 strain model 470.1864, a genome-scale metabolic model of Acinetobacter baumannii strain 470.1864: 13 reactions and 13 genes.

1. Arabinose-5-phosphate isomerase, EC 5.3.1.13
   D-Ribulose 5-phosphate ⇌ D-Arabinose 5-phosphate  (cytosol)
   Genes: ABAYE2492

2. 3-deoxy -D-manno-octulosonic -acid 8-phosphate synthase, EC 2.5.1.55
   D-Arabinose 5-phosphate + H2O + Phosphoenolpyruvate → 3-Deoxy-D-manno-octulosonate 8-phosphate + Phosphate  (cytosol)
   Genes: ABAYE1668

3. 3-deoxy-manno-octulosonate-8-phosphatase, EC 3.1.3.45
   H2O + 3-Deoxy-D-manno-octulosonate 8-phosphate → 3-Deoxy-D-manno-2-octulosonate + Phosphate  (cytosol)
   Genes: ABAYE2491

4. 3-deoxy-manno-octulosonate cytidylyltransferase, EC 2.7.7.38
   CTP C9H12N3O14P3 + 3-Deoxy-D-manno-2-octulosonate → CMP-3-deoxy-D-manno-octulosonate + Diphosphate  (cytosol)
   Genes: ABAYE2076

5. 3-deoxy-D-manno-octulosonic acid transferase, EC 2.4.99.12
   CMP-3-deoxy-D-manno-octulosonate + 2,3,2'3'-Tetrakis(beta-hydroxymyristoyl)-D-glucosaminyl-1,6-beta-D-glucosamine 1,4'-bisphosphate → CMP C9H12N3O8P + H+ + KDO-lipid IV(A)  (cytosol)
   Genes: ABAYE0175

6. 3-deoxy-D-manno-octulosonic acid transferase, EC 2.4.99.13
   CMP-3-deoxy-D-manno-octulosonate + KDO-lipid IV(A) → CMP C9H12N3O8P + H+ + KDO(2)-lipid IV(A)  (cytosol)
   Genes: ABAYE0175

7. UNGSA1
   Tetradecanoyl-ACP + UDP-N-acetyl-D-glucosamine → Acyl carrier protein + UDP-3-O-(3-hydroxytetradecanoyl)-N-acetylglucosamine  (cytosol)
   Genes: ABAYE1587

8. UDP-3-O-acetylglucosamine deacetylase, EC 3.5.1.108
   H2O + UDP-3-O-(3-hydroxytetradecanoyl)-N-acetylglucosamine → Acetate + UDP-3-O-(3-hydroxytetradecanoyl)-D-glucosamine  (cytosol)
   Genes: ABAYE0154

9. UNGSA2
   Tetradecanoyl-ACP + UDP-3-O-(3-hydroxytetradecanoyl)-D-glucosamine → Acyl carrier protein + H+ + UDP-2,3-bis(3-hydroxytetradecanoyl)glucosamine  (cytosol)
   Genes: ABAYE1585

10. Lipid A disaccaride synthase, EC 2.4.1.182
   2,3-Bis(3-hydroxytetradecanoyl)-beta-D-glucosaminyl 1-phosphate + UDP-2,3-bis(3-hydroxytetradecanoyl)glucosamine → H+ + Lipid A Disaccharide + UDP C9H11N2O12P2  (cytosol)
   Genes: ABAYE1983

11. Tetraacyldisaccharide 4'kinase, EC 2.7.1.130
   ATP C10H12N5O13P3 + Lipid A Disaccharide → ADP C10H12N5O10P2 + H+ + 2,3,2'3'-Tetrakis(beta-hydroxymyristoyl)-D-glucosaminyl-1,6-beta-D-glucosamine 1,4'-bisphosphate  (cytosol)
   Genes: ABAYE2077

12. UDDH23
   H2O + UDP-2,3-bis(3-hydroxytetradecanoyl)glucosamine → H+ + 2,3-Bis(3-hydroxytetradecanoyl)-beta-D-glucosaminyl 1-phosphate + UMP C9H11N2O9P  (cytosol)
   Genes: ABAYE1453

13. LAULKD
   KDO2-(lauroyl)-lipid4 + Tetradecanoyl-ACP → Acyl carrier protein + KDO(2)-lipid IV(A)  (cytosol)
   Genes: ABAYE0885 or ABAYE3343

Genes: ABAYE0154, ABAYE1983, ABAYE2077, ABAYE0175, ABAYE2492, ABAYE1668, ABAYE2491, ABAYE2076, ABAYE1453, ABAYE1587, ABAYE1585, ABAYE0885, ABAYE3343

Subsystem: Lipopolysaccharide biosynthesis